Path2Models BMID000000141784: Pyruvate metabolism
Organism: Legionella pneumophila subsp. pneumophila ATCC 43290
34 reactions and 38 genes.
The model assigns no subsystems; reactions are grouped by the KEGG pathway of their KEGG reaction, so a group may be only a fragment of its pathway. Arrows are two-way because the pipeline did not curate directions.

reaction | equation | compartment | EC | gene rule | PMID
Acetyl-CoA:acetyl-CoA C-acetyltransferase | CoA + acetoacetyl-CoA(4-) <-> 2 acetyl-CoA(4-) | intracellular | 2.3.1.16, 2.3.1.9 | lp12_1535 or lp12_1764 | -
acetyl-CoA:enzyme N6-(dihydrolipoyl)lysine S-acetyltransferase | dihydrolipoylprotein + acetyl-CoA(4-) <-> CoA + [Dihydrolipoyllysine-residue acetyltransferase] S-acetyldihydrolipoyllysine | intracellular | 2.3.1.12 | lp12_1441 or lp12_1498 or lp12_1440 or lp12_1442 or lp12_1496 or lp12_1497 | -
R03270 | H(+) + [Dihydrolipoyllysine-residue acetyltransferase] S-acetyldihydrolipoyllysine + Thiamine diphosphate <-> 2-Hydroxyethyl-ThPP + Enzyme N6-(lipoyl)lysine | intracellular | 1.2.4.1 | lp12_1442 or lp12_1496 or lp12_1497 or lp12_1440 or lp12_1441 or lp12_1498 | -
pyruvate:thiamin diphosphate acetaldehydetransferase (decarboxylating) | H(+) + H(+) + pyruvate + Thiamine diphosphate <-> CO(2) + 2-Hydroxyethyl-ThPP | intracellular | 1.2.4.1, 2.2.1.6, 4.1.1.1 | lp12_1442 or lp12_1496 or lp12_1497 or lp12_1440 or lp12_1441 or lp12_1498 | -
phosphate:oxaloacetate carboxy-lyase (adding phosphate;phosphoenolpyruvate-forming) | H(+) + oxaloacetate + phosphate <-> CO(2) + H2O + phosphoenolpyruvate | intracellular | 4.1.1.31 | lp12_1545 | -
(S)-malate:NAD+ oxidoreductase (decarboxylating) | NAD(+) + (S)-malate <-> NADH(2-) + CO(2) + pyruvate | intracellular | 1.1.1.38, 1.1.1.39, 1.1.1.40, 4.1.1.3 | lp12_1217 or lp12_2963 or lp12_0658 | -
(S)-Malate:NADP+ oxidoreductase(oxaloacetate-decarboxylating) | CO(2) + pyruvate + NADPH <-> NADP(+) + (S)-malate | intracellular | 1.1.1.38, 1.1.1.39, 1.1.1.40, 4.1.1.3 | lp12_0658 | -
(S)-malate hydro-lyase (fumarate-forming) | H2O + fumarate(2-) <-> (S)-malate | intracellular | 4.2.1.2 | lp12_2926 | -
(S)-malate:NAD+ oxidoreductase | H(+) + NADH(2-) + oxaloacetate <-> NAD(+) + (S)-malate | intracellular | 1.1.1.299, 1.1.1.37, 1.1.1.38 | lp12_2345 | -
(S)-malate:NADP+ oxidoreductase | H(+) + oxaloacetate + NADPH <-> NADP(+) + (S)-malate | intracellular | 1.1.1.299, 1.1.1.82 | lp12_2345 | -
Acetaldehyde:NADP+ oxidoreductase | H2O + NADP(+) + acetaldehyde <-> 2 H(+) + acetate + NADPH | intracellular | 1.2.1.3, 1.2.1.4, 1.2.1.5 | lp12_1289 | -
Acetaldehyde:NAD+ oxidoreductase | H2O + acetaldehyde + NAD(+) <-> 2 H(+) + NADH(2-) + acetate | intracellular | 1.17.1.4, 1.2.1.18, 1.2.1.19, 1.2.1.21, 1.2.1.22, 1.2.1.24, 1.2.1.28, 1.2.1.3, 1.2.1.31, 1.2.1.32, 1.2.1.36, 1.2.1.39, 1.2.1.41, 1.2.1.46, 1.2.1.47, 1.2.1.48, 1.2.1.5, 1.2.1.69, 1.2.1.8, 1.5.1.12 | lp12_1289 | -
ATP:acetate phosphotransferase | acetyl phosphate(2-) + ADP <-> acetate + ATP | intracellular | 2.7.2.1, 2.7.2.15 | lp12_2254 | -
ATP:acetate adenylyltransferase | H(+) + acetate + ATP <-> diphosphate(3-) + acetyl AMP | intracellular | 6.2.1.1 | lp12_0128 | -
acetyl adenylate:CoA acetyltransferase | H(+) + AMP + acetyl-CoA(4-) <-> CoA + acetyl AMP | intracellular | 6.2.1.1 | lp12_0128 | -
diphosphate:acetate phosphotransferase | acetyl phosphate(2-) + phosphate <-> diphosphate(3-) + acetate | intracellular | 2.7.2.12 | lp12_2254 | -
Acetyl phosphate phosphohydrolase | H2O + acetyl phosphate(2-) <-> H(+) + acetate + phosphate | intracellular | 3.6.1.7 | lp12_1825 | -
Acetate:CoA ligase (ADP-forming) | CoA + acetate + ATP <-> acetyl-CoA(4-) + ADP + phosphate | intracellular | 6.2.1.13 | lp12_0128 | -
acetyl-CoA:phosphate acetyltransferase | CoA + acetyl phosphate(2-) <-> acetyl-CoA(4-) + phosphate | intracellular | 2.3.1.8 | lp12_2253 | -
Acetyl-CoA:carbon-dioxide ligase (ADP-forming) | H(+) + malonyl-CoA(5-) + ADP + phosphate <-> acetyl-CoA(4-) + ATP + bicarbonate | intracellular | 6.4.1.2 | lp12_0465 or lp12_0466 or lp12_0805 or lp12_1279 | -
Pyruvate:carbon-dioxide ligase (ADP-forming) | pyruvate + ATP + bicarbonate <-> H(+) + oxaloacetate + ADP + phosphate | intracellular | 6.4.1.1 | lp12_0469 | -
ATP:oxaloacetate carboxy-lyase (transphosphorylating;phosphoenolpyruvate-forming) | CO(2) + ADP + phosphoenolpyruvate <-> ATP + oxaloacetate | intracellular | 4.1.1.49 | lp12_1545 | -
GTP:oxaloacetate carboxy-lyase (adding GTP;phosphoenolpyruvate-forming) | H(+) + oxaloacetate + GTP <-> CO(2) + GDP(2-) + phosphoenolpyruvate | intracellular | 4.1.1.32 | lp12_1545 | -
pyruvate:ferredoxin 2-oxidoreductase (CoA-acetylating) | H(+) + CO(2) + reduced ferredoxin + acetyl-CoA(4-) <-> CoA + oxidized ferredoxin + pyruvate | intracellular | 1.2.7.-, 1.2.7.1 | lp12_1440 or lp12_1441 or lp12_1442 or lp12_1496 or lp12_1497 or lp12_1498 | -
ATP:pyruvate 2-O-phosphotransferase | pyruvate + ATP <-> H(+) + ADP + phosphoenolpyruvate | intracellular | 2.7.1.40 | lp12_0137 or lp12_1486 or lp12_0822 | -
ATP:pyruvate,water phosphotransferase | H2O + pyruvate + ATP <-> 2 H(+) + AMP + phosphoenolpyruvate + phosphate | intracellular | 2.7.9.2 | lp12_0822 or lp12_0137 | -
NTP:pyruvate O2-phosphotransferase | pyruvate + ribonucleoside triphosphate <-> ribonucleoside diphosphate + phosphoenolpyruvate | intracellular | 2.7.1.40 | lp12_0137 or lp12_0822 | -
ITP:oxaloacetate carboxy-lyase (adding ITP; phosphoenolpyruvate-forming) | H(+) + CO(2) + phosphoenolpyruvate + IDP <-> ITP(3-) + oxaloacetate | intracellular | 4.1.1.32, 4.1.1.49 | lp12_1545 | -
oxaloacetate carboxy-lyase (pyruvate-forming) | H(+) + oxaloacetate <-> CO(2) + pyruvate | intracellular | 1.1.1.38, 1.1.1.40, 4.1.1.-, 4.1.1.3 | lp12_0469 | -
Acetyl-CoA:formate C-acetyltransferase | CoA + pyruvate <-> acetyl-CoA(4-) + formate | intracellular | 1.97.1.4, 2.3.1.54 | lp12_1440 or lp12_1441 or lp12_1442 or lp12_1496 or lp12_1497 or lp12_1498 | -
enzyme N6-(dihydrolipoyl)lysine:NAD+ oxidoreductase | H(+) + NADH(2-) + Enzyme N6-(lipoyl)lysine <-> dihydrolipoylprotein + NAD(+) | intracellular | 1.8.1.4 | lp12_1440 or lp12_0537 or lp12_0538 or lp12_0969 or lp12_0970 or lp12_2574 or lp12_1441 or lp12_1442 or lp12_1496 or lp12_1497 or lp12_1498 | -
(R)-S-Lactoylglutathione methylglyoxal-lyase (isomerizing) | methylglyoxal + glutathione <-> (R)-S-lactoylglutathionate(1-) | intracellular | 4.4.1.5 | lp12_1821 | -
(R)-S-Lactoylglutathione hydrolase | H(+) + (R)-lactate + glutathione <-> (R)-S-lactoylglutathionate(1-) + H2O | intracellular | 3.1.2.6 | lp12_1232 | -
Succinate:ubiquinone oxidoreductase | succinate(2-) + Ubiquinone <-> Ubiquinol + fumarate(2-) | intracellular | 1.3.5.1 | lp12_0533 or lp12_0534 or lp12_0535 or lp12_0536 | -